# Cardiolipin Biosynthesis CL(16:1(9Z)/18:1(9Z)/16:1(9Z)/18:2(9Z,12Z)) (SMP0077885, PW078901)

Organism: Bos taurus
Category: Metabolite Pathway / Metabolic
Propagated by homology from SMP0027687

## Summary
Cardiolipin (CL) is an important component of the inner mitochondrial membrane where it constitutes about 20% of the total lipid composition. It is essential for the optimal function of numerous enzymes that are involved in mitochondrial energy metabolism. (Wikipedia) Cardiolipin biosynthesis occurs mainly in the mitochondria, but there also exists an alternative synthesis route for CDP-diacylglycerol that takes place in the endoplasmic reticulum. This second route may supplement this pathway. All membrane-localized enzymes are coloured dark green in the image. First, dihydroxyacetone phosphate (or glycerone phosphate) from glycolysis is used by the cytosolic enzyme glycerol-3-phosphate dehydrogenase [NAD(+)] to synthesize sn-glycerol 3-phosphate. Second, the mitochondrial outer membrane enzyme glycerol-3-phosphate acyltransferase esterifies an acyl-group to the sn-1 position of sn-glycerol 3-phosphate to form 1-acyl-sn-glycerol 3-phosphate (lysophosphatidic acid or LPA). Third, the enzyme 1-acyl-sn-glycerol-3-phosphate acyltransferase converts LPA into phosphatidic acid (PA or 1,2-diacyl-sn-glycerol 3-phosphate) by esterifying an acyl-group to the sn-2 position of the glycerol backbone. PA is then transferred to the inner mitochondrial membrane to continue cardiolipin synthesis. Fourth, magnesium-dependent phosphatidate cytidylyltransferase catalyzes the conversion of PA into CDP-diacylglycerol. Fifth, CDP-diacylglycerol--glycerol-3-phosphate 3-phosphatidyltransferase synthesizes phosphatidylglycerophosphate (PGP). Sixth, phosphatidylglycerophosphatase and protein-tyrosine phosphatase dephosphorylates PGP to form phosphatidylglycerol (PG). Last, cardiolipin synthase catalyzes the synthesis of cardiolipin by transferring a phosphatidyl group from a second CDP-diacylglycerol to PG. It requires a divalent metal cation cofactor.

## Steps
1. NADH + Dihydroxyacetone phosphate + Hydrogen Ion => NAD + Glycerol 3-phosphate; catalyst: Glycerol-3-phosphate dehydrogenase [NAD(+)], cytoplasmic (GPD1)
2. Palmitoleyl-CoA + Glycerol 3-phosphate => Coenzyme A + LPA(16:1(9Z)/0:0); catalyst: Dihydroxyacetone phosphate acyltransferase (GNPAT)
3. LPA(16:1(9Z)/0:0) + Oleoyl-CoA => PA(16:1(9Z)/18:1(9Z)) + Coenzyme A; catalyst: 1-acyl-sn-glycerol-3-phosphate acyltransferase delta (AGPAT4)
4. Transport: PA(16:1(9Z)/18:1(9Z)) [Mitochondrial Outer Membrane] => PA(16:1(9Z)/18:1(9Z)) [Mitochondrial Inner Membrane]
5. PA(16:1(9Z)/18:1(9Z)) + Cytidine triphosphate => Pyrophosphate + CDP-DG(16:1(9Z)/18:1(9Z)); catalyst: Phosphatidate cytidylyltransferase 2 (CDS2); EC 2.7.7.41
6. Glycerol 3-phosphate + CDP-DG(16:1(9Z)/18:1(9Z)) => Cytidine monophosphate + PGP(16:1(9Z)/18:1(9Z)); catalyst: CDP-diacylglycerol--glycerol-3-phosphate 3-phosphatidyltransferase, mitochondrial (PGS1); EC 2.7.8.5
7. Water + PGP(16:1(9Z)/18:1(9Z)) => PG(16:1(9Z)/18:1(9Z)) + Phosphate; catalyst: Protein tyrosine phosphatase, mitochondrial 1 (PTPMT1)
8. PG(16:1(9Z)/18:1(9Z)) + CDP-DG(16:1(9Z)/18:2(9Z,12Z)) => Cytidine monophosphate + CL(16:1(9Z)/18:1(9Z)/16:1(9Z)/18:2(9Z,12Z)); catalyst: CRLS1 protein (CRLS1)

## Linked pathways
Glycolysis via Dihydroxyacetone phosphate

## Proteins
Glycerol-3-phosphate dehydrogenase [NAD(+)], cytoplasmic (GPD1, Q5EA88); Phosphatidate cytidylyltransferase 2 (CDS2, A0JNC1); Dihydroxyacetone phosphate acyltransferase (GNPAT, A4IF87); CDP-diacylglycerol--glycerol-3-phosphate 3-phosphatidyltransferase, mitochondrial (PGS1, Q2KJ28); CRLS1 protein (CRLS1, A5PJS7); Protein tyrosine phosphatase, mitochondrial 1 (PTPMT1, Q2NKZ7); 1-acyl-sn-glycerol-3-phosphate acyltransferase delta (AGPAT4, Q5E9R2)

## Metabolites
CDP-DG(16:1(9Z)/18:1(9Z)); CDP-DG(16:1(9Z)/18:2(9Z,12Z)); CL(16:1(9Z)/18:1(9Z)/16:1(9Z)/18:2(9Z,12Z)); Coenzyme A; Cytidine monophosphate; Cytidine triphosphate; Dihydroxyacetone phosphate; Glycerol 3-phosphate; Hydrogen Ion; LPA(16:1(9Z)/0:0); NAD; NADH; Oleoyl-CoA; PA(16:1(9Z)/18:1(9Z)); PG(16:1(9Z)/18:1(9Z)); PGP(16:1(9Z)/18:1(9Z)); Palmitoleyl-CoA; Phosphate; Pyrophosphate; Water

## References
PMID 22409430, PMID 16305752, PMID 19393038